Path2Models BMID000000142601: Lysine biosynthesis
Organism: Burkholderia pseudomallei BPC006
16 reactions and 22 genes.
The model assigns no subsystems; reactions are grouped by the KEGG pathway of their KEGG reaction, so a group may be only a fragment of its pathway. Arrows are two-way because the pipeline did not curate directions.

reaction | equation | compartment | EC | gene rule | PMID
ATP:L-aspartate 4-phosphotransferase | ATP + L-aspartate(1-) <-> 4-phosphonato-L-aspartic acid(2-) + ADP | intracellular | 2.7.2.4 | BPC006_I2636 | -
L-Aspartate-4-semialdehyde:NADP+ oxidoreductase (phosphorylating) | H(+) + 4-phosphonato-L-aspartic acid(2-) + NADPH <-> L-aspartate 4-semialdehyde + NADP(+) + phosphate | intracellular | 1.2.1.11 | BPC006_II2285 | -
L-Homoserine:NAD+ oxidoreductase | H(+) + NADH(2-) + L-aspartate 4-semialdehyde <-> L-homoserine zwitterion + NAD(+) | intracellular | 1.1.1.3 | BPC006_I2312 | -
L-homoserine:NADP+ oxidoreductase | H(+) + L-aspartate 4-semialdehyde + NADPH <-> L-homoserine zwitterion + NADP(+) | intracellular | 1.1.1.3 | BPC006_I2312 | -
2,3,4,5-Tetrahydrodipicolinate:NADP+ oxidoreductase | H(+) + NADPH + (S)-2,3-dihydrodipicolinate <-> (S)-2,3,4,5-tetrahydrodipicolinate(2-) + NADP(+) | intracellular | 1.3.1.26 | BPC006_I3501 | -
2,3,4,5-Tetrahydrodipicolinate:NAD+ oxidoreductase | H(+) + NADH(2-) + (S)-2,3-dihydrodipicolinate <-> (S)-2,3,4,5-tetrahydrodipicolinate(2-) + NAD(+) | intracellular | 1.3.1.26 | BPC006_I3501 | -
Succinyl-CoA:2,3,4,5-tetrahydropyridine-2,6-dicarboxylate N-succinyltransferase | H2O + (S)-2,3,4,5-tetrahydrodipicolinate(2-) + succinyl-CoA(5-) <-> CoA + L-2-succinylamino-6-oxoheptanedioate(3-) | intracellular | 2.3.1.117 | BPC006_I2549 | -
N-Succinyl-L-2,6-diaminoheptanedioate:2-oxoglutarate amino-transferase | L-2-succinylamino-6-oxoheptanedioate(3-) + L-glutamate <-> N-(3-carboxylatopropionyl)-LL-2,6-diaminopimelate(2-) + 2-oxoglutarate | intracellular | 2.6.1.17 | BPC006_I0985 or BPC006_I2548 or BPC006_I2824 | -
L-2-aminoadipate:2-oxoglutarate aminotransferase | 2-oxoglutarate + L-2-aminoadipate <-> 2-oxoadipate(2-) + L-glutamate | intracellular | 2.6.1.39 | BPC006_I1212 | -
N-Succinyl-LL-2,6-diaminoheptanedioate amidohydrolase | succinate(2-) + (2S,6S)-2,6-diaminopimelic acid dizwitterion <-> N-(3-carboxylatopropionyl)-LL-2,6-diaminopimelate(2-) + H2O | intracellular | 3.5.1.18 | BPC006_I2551 | -
L-aspartate-4-semialdehyde hydro-lyase [adding pyruvate and cyclizing; (2S,4S)-4-hydroxy-2,3,4,5-tetrahydrodipicolinate-forming] | pyruvate + L-aspartate 4-semialdehyde <-> H(+) + H2O + (4S)-4-hydroxy-2,3,4,5-tetrahydro-(2S)-dipicolinate | intracellular | 4.3.3.-, 4.3.3.7 | BPC006_I0367 or BPC006_I0996 or BPC006_I2660 or BPC006_II0449 | -
UDP-N-acetylmuramoyl-L-alanyl-D-glutamyl-meso-2,6-diaminoheptanedioate:D-alanyl-D-alanine ligase(ADP-forming) | H(+) + UDP-N-acetylmuramoyl-L-alanyl-D-glutamyl-6-carboxy-L-lysyl-D-alanyl-D-alanine + ADP + phosphate <-> UDP-N-acetylmuramoyl-L-alanyl-D-gamma-glutamyl-meso-2,6-diaminoheptanedioate(4-) + ATP + D-alanyl-D-alanine | intracellular | 6.3.2.10, 6.3.2.15 | BPC006_I3607 | -
UDP-N-acetylmuramoyl-L-alanyl-D-glutamate:(L)-meso-2,6-diaminoheptanedioate gamma-ligase (ADP-forming) | H(+) + UDP-N-acetylmuramoyl-L-alanyl-D-gamma-glutamyl-meso-2,6-diaminoheptanedioate(4-) + ADP + phosphate <-> ATP + meso-2,6-diaminopimelic acid dizwitterion + UDP-N-acetylmuramoyl-L-alanyl-D-glutamate(4-) | intracellular | 6.3.2.13 | BPC006_I3608 | -
LL-2,6-Diaminoheptanedioate 2-epimerase | (2S,6S)-2,6-diaminopimelic acid dizwitterion <-> meso-2,6-diaminopimelic acid dizwitterion | intracellular | 5.1.1.7 | BPC006_I0194 | -
meso-2,6-diaminoheptanedioate carboxy-lyase (L-lysine-forming) | H(+) + meso-2,6-diaminopimelic acid dizwitterion <-> CO(2) + L-lysinium(1+) | intracellular | 4.1.1.20 | BPC006_I0530 or BPC006_I3818 or BPC006_II0409 | -
2-Hydroxybutane-1,2,4-tricarboxylate hydro-lyase | H2O + but-1-ene-1,2,4-tricarboxylate <-> (2R)-homocitrate | intracellular | 4.2.1.114, 4.2.1.36, 4.2.1.79 | BPC006_II0277 or BPC006_II2313 | -